Phenylalanine, tyrosine and tryptophan biosynthesis - Cellulomonas sp. NTE-D12
KEGG pathway celn00400
Organism: Cellulomonas sp. NTE-D12 (Prokaryotes > Bacteria > Actinomycetota > Cellulomonas)
The steps and any description are KEGG's general ones. This genome's genes are matched to them by orthology.
Only part of this genome's gene assignments is listed here.
Class: Metabolism > Amino acid metabolism

[Shikimate pathway, phosphoenolpyruvate + erythrose-4P => chorismate (module M00022, partly present)]
(1) Phosphoenolpyruvate + D-Erythrose 4-phosphate => 2-Dehydro-3-deoxy-D-arabino-heptonate 7-phosphate. Reaction R01826.
(2) 2-Dehydro-3-deoxy-D-arabino-heptonate 7-phosphate => 3-Dehydroquinate. 2-Dehydro-3-deoxy-D-arabino-heptonate 7-phosphate <=> 3-Dehydroquinate + Orthophosphate (R03083, EC 4.2.3.4). Catalysed by 3-dehydroquinate synthase: aroB (CELD12_18280).
(3) 3-Dehydroquinate <=> 3-Dehydroshikimate. 3-Dehydroquinate <=> 3-Dehydroshikimate + H2O (R03084, EC 4.2.1.10). Catalysed by 3-dehydroquinate dehydratase II: aroQ (CELD12_18320).
(4) 3-Dehydroshikimate <=> Shikimate. Reaction R02413.
(5) Shikimate => Shikimate 3-phosphate. ATP + Shikimate <=> ADP + Shikimate 3-phosphate (R02412, EC 2.7.1.71). Catalysed by shikimate kinase: aroK (CELD12_18270).
(6) Shikimate 3-phosphate <=> 5-O-(1-Carboxyvinyl)-3-phosphoshikimate. Phosphoenolpyruvate + Shikimate 3-phosphate <=> Orthophosphate + 5-O-(1-Carboxyvinyl)-3-phosphoshikimate (R03460, EC 2.5.1.19). Catalysed by 3-phosphoshikimate 1-carboxyvinyltransferase: aroA1 (CELD12_10880).
(7) 5-O-(1-Carboxyvinyl)-3-phosphoshikimate => Chorismate. 5-O-(1-Carboxyvinyl)-3-phosphoshikimate <=> Chorismate + Orthophosphate (R01714, EC 4.2.3.5). Catalysed by chorismate synthase: aroC (CELD12_18260).

[Further reactions]
* Chorismate => Anthranilate. Chorismate + Ammonia <=> Anthranilate + Pyruvate + H2O (R00985, EC 4.1.3.27). Catalysed by anthranilate synthase component I: trpE (CELD12_15130).
* Chorismate => Anthranilate. Chorismate + L-Glutamine <=> Anthranilate + Pyruvate + L-Glutamate (R00986, EC 4.1.3.27). Catalysed by anthranilate synthase component I: trpE.
* 1-(2-Carboxyphenylamino)-1-deoxy-D-ribulose 5-phosphate <=> Indoleglycerol phosphate. 1-(2-Carboxyphenylamino)-1-deoxy-D-ribulose 5-phosphate <=> Indoleglycerol phosphate + CO2 + H2O (R03508, EC 4.1.1.48). Catalysed by indole-3-glycerol phosphate synthase: trpC1 (CELD12_15170).
* Indoleglycerol phosphate <=> L-Tryptophan. L-Serine + Indoleglycerol phosphate <=> L-Tryptophan + D-Glyceraldehyde 3-phosphate + H2O (R02722, EC 4.2.1.20). Catalysed by tryptophan synthase alpha chain: trpA (CELD12_15190).
* Phenylpyruvate <=> L-Phenylalanine. L-Phenylalanine + 2-Oxoglutarate <=> Phenylpyruvate + L-Glutamate (R00694, EC 2.6.1.1, 2.6.1.9). Catalysed by aspartate aminotransferase: CELD12_27460; histidinol-phosphate aminotransferase: pat (CELD12_00700), hisC (CELD12_20240).
* 3-(4-Hydroxyphenyl)pyruvate <=> L-Tyrosine. L-Tyrosine + 2-Oxoglutarate <=> 3-(4-Hydroxyphenyl)pyruvate + L-Glutamate (R00734, EC 2.6.1.1, 2.6.1.9). Catalysed by aspartate aminotransferase: CELD12_27460; histidinol-phosphate aminotransferase: pat, hisC.
* Indoleglycerol phosphate <=> Indole. Indoleglycerol phosphate <=> Indole + D-Glyceraldehyde 3-phosphate (R02340, EC 4.2.1.20). Catalysed by tryptophan synthase alpha chain: trpA.
* Indole => L-Tryptophan. L-Serine + Indole <=> L-Tryptophan + H2O (R00674, EC 4.2.1.20). Catalysed by tryptophan synthase alpha chain: trpA.
